One carbon pool by folate in Alkalilimnicola ehrlichii MLHE-1
Subsystem of KBase model GCF_000014785.1, a genome-scale metabolic model of Alkalilimnicola ehrlichii MLHE-1. It holds 7 reactions and 4 genes.
The model file names no subsystems; reactions are grouped by the subsystem or pathway that their identifiers have in BiGG, VMH, KEGG or MetaCyc, so a group may be only a fragment of its pathway.

- NADP + 5-Methyltetrahydrofolate ⇌ NADPH + H+ + 5-10-Methylenetetrahydrofolate in the cytosol. 5-methyltetrahydrofolate:NADP+ oxidoreductase (EC 1.5.1.20), encoded by MLG_RS11470. KEGG R01224.
- NADP + 5-10-Methylenetetrahydrofolate ⇌ NADPH + 5-10-Methenyltetrahydrofolate in the cytosol. 5,10-methylenetetrahydrofolate:NADP+ oxidoreductase (EC 1.5.1.5), encoded by MLG_RS03030. KEGG R01220.
- H2O + 5-10-Methenyltetrahydrofolate ⇌ H+ + 10-Formyltetrahydrofolate in the cytosol. 5,10-Methenyltetrahydrofolate 5-hydrolase(decyclizing) (EC 3.5.4.9), encoded by MLG_RS03030. KEGG R01655.
- NAD + 5-Methyltetrahydrofolate ⇌ NADH + H+ + 5-10-Methylenetetrahydrofolate in the cytosol. 5-methyltetrahydrofolate:NAD+ oxidoreductase (EC 1.5.1.20), encoded by MLG_RS11470. KEGG R07168.
- ATP + 5-Formyltetrahydrofolate → ADP + Phosphate + 5-10-Methenyltetrahydrofolate in the cytosol. 5-Formyltetrahydrofolate cyclo-ligase (ADP-forming) (EC 6.3.3.2), encoded by MLG_RS12835. KEGG R02301.
- NADP + Tetrahydrofolate ⇌ NADPH + H+ + Dihydrofolate in the cytosol. 5,6,7,8-Tetrahydrofolate:NADP+ oxidoreductase (EC 1.5.1.3), encoded by MLG_RS02125. KEGG R00939.
- NADP + Dihydrofolate ⇌ NADPH + H+ + Folate in the cytosol. Dihydrofolate:NADP+ oxidoreductase (EC 1.5.1.3), encoded by MLG_RS02125. KEGG R02236.

Genes: MLG_RS11470, MLG_RS03030, MLG_RS12835, MLG_RS02125